Genome-scale model of Yarrowia lipolytica W29 (yhong075-sketch/iyali26_gem): Glycerolipid metabolism
Organism: Yarrowia lipolytica
28 reactions and 37 genes.

reaction | equation | compartment | EC | gene rule | PMID
glycerol-3-phosphate/dihydroxyacetone phosphate acyltransferase | acyl-CoA + glycerol 3-phosphate => CoA + 1-acyl-sn-glycerol 3-phosphate | lipid particle | 2.3.1.15 | YALI1_C00230g [YALI1C00230g] | -
DGPP phosphatase | H2O + 1,2-diacylglycerol 3-diphosphate => H+_p+1 + phosphate + phosphatidate | vacuolar membrane | - | YALI1_B19107g [YALI1B19107g] | -
diacylglycerol pyrophosphate phosphatase | H2O + phosphatidate => phosphate + diglyceride | vacuolar membrane | 3.1.3.4 | YALI1_B19107g [YALI1B19107g] | -
DAG lipase, mitochondrion | H2O + diglyceride => H+_p+1 + 1-monoglyceride + fatty acid | mitochondria | - | YALI1_E37118g [YALI1E37118g] | -
diacylglycerol pyrophosphate phosphatase | phosphatidate + H2O => phosphate + diglyceride | endosomal membrane | 3.1.3.4 | YALI1_D35593g [YALI1D35593g] | -
PC diacylglycerol acyltransferase | phosphatidylcholine + diglyceride <=> triglyceride + 1-acylglycerophosphocholine | endosomal membrane | 2.3.1.158 | COBRAProtein908 [YALI1E20049g] | -
diacylglycerol acyltransferase | acyl-CoA + diglyceride => CoA + triglyceride | endosomal membrane | 2.3.1.20 | COBRAProtein927 [YALI1E38810g] | - Closed in the default model.
diacylglycerol pyrophosphate phosphatase | H2O + phosphatidate => phosphate + diglyceride | Golgi membrane | 3.1.3.4 | YALI1_B19107g [YALI1B19107g] | - Closed in the default model.
extracellular tributyrin hydrolysis | H2O + tributyrin => butyrate + dibutyrin | extracellular | 3.1.1.3 | LIP2 [YALI1A21372g] | -
extracellular dibutyrin hydrolysis | H2O + dibutyrin => butyrate + monobutyrate | extracellular | 3.1.1.34 | LIP2 [YALI1A21372g] | -
extracellular monobutyrate hydrolysis | H2O + monobutyrate => glycerol + butyrate | extracellular | - | COBRAProtein956 [YALI1D24333g] and COBRAProtein955 [YALI1B12489g] | -
D-Glyceraldehyde:NAD+ oxidoreductase | NADH + D-glyceraldehyde <=> NAD + glycerol | cytoplasm | 1.2.1.3 | YALI1_B02194g [YALI1B02194g] or YALI1_C04093g [YALI1C04093g] or COBRAProtein147 [YALI1E00588g] or YALI1_F31215g [YALI1F31215g] | -
glycerol dehydrogenase (NADP-dependent) | NADP(+)_C21H28N7O17P3 + glycerol => H+_p+1 + NADPH + glycerone | cytoplasm | 1.1.1.156 | YALI1_A21000g [YALI1A21000g] or COBRAProtein124 [YALI1A15863g] or YALI1_B09211g [YALI1B09211g] or YALI1_B28394g [YALI1B28394g] or YALI1_C12619g [YALI1C12619g] or YALI1_C18771g [YALI1C18771g] or YALI1_D05111g [YALI1D05111g] or YALI1_E22041g [YALI1E22041g] or YALI1_F10224g [YALI1F10224g] or COBRAProtein136 [YALI1F24773g] | -
alcohol dehydrogenase (glycerol, NADP) | H+_p+1 + NADPH + D-glyceraldehyde => NADP(+)_C21H28N7O17P3 + glycerol | cytoplasm | 1.2.1.3, 1.1.1.2, 1.1.1.21, 1.1.1.372, 1.1.1.72 | YALI1_C353g [YALI1C353g] or YALI1_B20108g [YALI1B20108g] or YALI1_A21000g [YALI1A21000g] or COBRAProtein124 [YALI1A15863g] or YALI1_B09211g [YALI1B09211g] or YALI1_B28394g [YALI1B28394g] or YALI1_C12619g [YALI1C12619g] or YALI1_C18771g [YALI1C18771g] or YALI1_D05111g [YALI1D05111g] or YALI1_E22041g [YALI1E22041g] or YALI1_F10224g [YALI1F10224g] or COBRAProtein136 [YALI1F24773g] or YALI1_D09870g [YALI1D09870g] | -
glycerol kinase | ATP + glycerol => ADP + glycerol 3-phosphate | cytoplasm | 2.7.1.30 | YALI1_F00654g [YALI1F00654g] | -
dihydroxyacetone kinase | ATP + glycerone => 2 H+_p+1 + ADP + dihydroxyacetone phosphate | cytoplasm | 2.7.1.29 | YALI1_F12917g [YALI1F12917g] or YALI1_E24532g [YALI1E24532g] | -
ATP:glycerone phosphotransferase | ATP + glycerone => H+_p+1 + ADP + Glyceron phosphate | cytoplasm | 2.7.1.29 | YALI1_F02508g [YALI1F02508g] or YALI1_F12917g [YALI1F12917g] | -
D-Glyceraldehyde:NAD+ oxidoreductase | H2O + NAD + D-glyceraldehyde => H+_p+1 + NADH + D-glycerate | cytoplasm | 1.2.1.3 | YALI1_B02194g [YALI1B02194g] or YALI1_C04093g [YALI1C04093g] or COBRAProtein147 [YALI1E00588g] or YALI1_F31215g [YALI1F31215g] | -
ATP:(R)-glycerate 3-phosphotransferase | ATP + D-glycerate => ADP + 3-phosphoglycerate | cytoplasm | 2.7.1.31 | COBRAProtein1011 [YALI1A03210g] | -
diacylglycerol pyrophosphate phosphatase, yeast-specific | H2O + phosphatidate => phosphate + 1,2-Diacyl-sn-glycerol | cytoplasm | - | YALI1_D35593g [YALI1D35593g] | -
Triacyglycerol synthesis | 0.27 palmitoyl-CoA + 0.05 stearoyl-CoA + 0.06 lauroyl-CoA + 0.1 myristoyl-CoA + 0.09 oleoyl-CoA + 0.24 linoleoyl-CoA + 0.01 1,2-Diacyl-sn-glycerol + 0.17 Hexadecenoyl-CoA + 0.02 Decanoyl-CoA => CoA + 0.01 triglyceride | cytoplasm | - | COBRAProtein1026 [YALI1D10264g] | -
triolein hydrolysis | triolein + 3 H2O => glycerol + 3 oleate | extracellular | - | LIP2 [YALI1A21372g] | -
triacylglycerol lipase | H2O + triglyceride => H+_p+1 + fatty acid + diglyceride | lipid particle | 3.1.1.3, 3.1.1.- | YALI1_D21511g [YALI1D21511g] or YALI1_F13550g [YALI1F13550g] | -
DAG lipase, lipid particle | H2O + diglyceride => H+_p+1 + fatty acid + 1-monoglyceride | lipid particle | 3.1.1.- | COBRAProtein924 [YALI1D20257g] | -
MAG lipase | H2O + 1-monoglyceride => H+_p+1 + glycerol + fatty acid | lipid particle | - | YALI1_C20224g [YALI1C20224g] | -
diacylglycerol acyltransferase | acyl-CoA + diglyceride <=> CoA + triglyceride | lipid particle | 2.3.1.20 | COBRAProtein927 [YALI1E38810g] | -
acyl-CoA:1,2-diacyl-sn-glycerol O-acyltransferase | Acyl-coA + 1,2-Diacyl-sn-glycerol => CoA + Triacylglycerol | endoplasmic reticulum | 2.3.1.20 | COBRAProtein1026 [YALI1D10264g] | -
triacylglycerol acylhydrolase | H2O + Triacylglycerol => 1,2-Diacyl-sn-glycerol + Hexadecanoic acid | endoplasmic reticulum | 3.1.1.-, 3.1.1.3 | YALI1_D21511g [YALI1D21511g] or COBRAProtein956 [YALI1D24333g] or YALI1_E37118g [YALI1E37118g] or YALI1_F13550g [YALI1F13550g] or COBRAProtein1041 [YALI1F09433g] | -

Genes: YALI1_C353g, YALI1_B20108g, YALI1_A21000g, COBRAProtein124, YALI1_B09211g, YALI1_B28394g, YALI1_C12619g, YALI1_C18771g, YALI1_D05111g, YALI1_E22041g, YALI1_F10224g, COBRAProtein136, YALI1_D09870g, YALI1_F12917g, YALI1_E24532g, YALI1_F00654g, YALI1_C00230g, YALI1_D21511g, YALI1_F13550g, COBRAProtein908, YALI1_B19107g, COBRAProtein924, YALI1_E37118g, YALI1_C20224g, COBRAProtein927, YALI1_D35593g, LIP2, COBRAProtein956, COBRAProtein955, YALI1_B02194g, YALI1_C04093g, COBRAProtein147, YALI1_F31215g, YALI1_F02508g, COBRAProtein1011, COBRAProtein1026, COBRAProtein1041